One subsystem of ecModel (SysBioChalmers/EnzymeConstrained_humanModels), a genome-scale metabolic model of Homo sapiens: 1016 reactions and 121 genes (part 1 of 5).

reaction | equation | compartment | EC | gene rule | PMID
HMR_1287 | H+ + leukotriene E4 + NADPH + O2 => 20-hydroxy-LTE4 + H2O + NADP+ | peroxisome | 1.14.13.34 | - | -
(arm) | 20-hydroxy-LTE4 + NAD+ => pmet_HMR_1288 | peroxisome | - | ADHFE1 or ADH5 | -
(No1) | 0.0064977 prot_Q8IWW8 [extracellular] + pmet_HMR_1288 [peroxisome] => 20-oxo-LTE4 [peroxisome] + H+ [peroxisome] + NADH [peroxisome] | several | - | ADHFE1 | -
(arm) | 20-oxo-LTE4 + H2O + NAD+ => pmet_HMR_1289 | peroxisome | - | ALDH3A2 or ALDH2 or ALDH1B1 or ALDH9A1 or ALDH7A1 | -
(No1) | 7.9365e-05 prot_P51648 [extracellular] + pmet_HMR_1289 [peroxisome] => 20-COOH-LTE4 [peroxisome] + 2 H+ [peroxisome] + NADH [peroxisome] | several | - | ALDH3A2 | -
(reversible) (arm) | 20-COOH-LTE4 + ATP + CoA => pmet_HMR_1290_REV | peroxisome | - | ACSL4 or ACSL3 or SLC27A2 or ACSL1 or ACSL5 | -
(reversible) (No1) | 0.0095785 prot_O60488 [extracellular] + pmet_HMR_1290_REV [peroxisome] => 20-COOH-LTE4-CoA [peroxisome] + AMP [peroxisome] + PPi [peroxisome] | several | - | ACSL4 | -
(arm) | 20-COOH-LTE4-CoA + AMP + PPi => pmet_HMR_1290 | peroxisome | - | ACSL4 or ACSL3 or SLC27A2 or ACSL1 or ACSL5 | -
(No1) | 0.00023148 prot_O60488 [extracellular] + pmet_HMR_1290 [peroxisome] => 20-COOH-LTE4 [peroxisome] + ATP [peroxisome] + CoA [peroxisome] | several | - | ACSL4 | -
(No2) | 0.00023148 prot_O95573 [extracellular] + pmet_HMR_1290 [peroxisome] => 20-COOH-LTE4 [peroxisome] + ATP [peroxisome] + CoA [peroxisome] | several | - | ACSL3 | -
(No3) | 0.00023148 prot_O14975 [extracellular] + pmet_HMR_1290 [peroxisome] => 20-COOH-LTE4 [peroxisome] + ATP [peroxisome] + CoA [peroxisome] | several | - | SLC27A2 | -
(No4) | 0.00023148 prot_P33121 [extracellular] + pmet_HMR_1290 [peroxisome] => 20-COOH-LTE4 [peroxisome] + ATP [peroxisome] + CoA [peroxisome] | several | - | ACSL1 | -
(No5) | 0.00023148 prot_Q9ULC5 [extracellular] + pmet_HMR_1290 [peroxisome] => 20-COOH-LTE4 [peroxisome] + ATP [peroxisome] + CoA [peroxisome] | several | - | ACSL5 | -
(arm) | 20-COOH-LTE4-CoA + O2 => pmet_HMR_1291 | peroxisome | - | ACOX3 or ACOX1 | -
(No1) | 12.8601 prot_O15254 [extracellular] + pmet_HMR_1291 [peroxisome] => (18E)-20-oxo-20-CoA-LTE4 [peroxisome] + H2O2 [peroxisome] | several | - | ACOX3 | -
(No1) | (18E)-20-oxo-20-CoA-LTE4 [peroxisome] + H2O [peroxisome] + 1.5288e-07 prot_P40939 [extracellular] + 1.5288e-07 prot_Q08426 [extracellular] + 1.5288e-07 prot_O75521 [extracellular] + 1.5288e-07 prot_P42126 [extracellular] => 18(R)-hydroxy-20-oxo-20-CoA-LTE4 [peroxisome] | several | - | HADHA and EHHADH and ECI1 and ECI2 | -
(No1) | 18(R)-hydroxy-20-oxo-20-CoA-LTE4 [peroxisome] + NAD+ [peroxisome] + 1.5288e-07 prot_Q08426 [extracellular] + 1.5288e-07 prot_P09110 [extracellular] + 1.5288e-07 prot_P51659 [extracellular] => 20-COOH-18-oxo-LTE4-CoA [peroxisome] + H+ [peroxisome] + NADH [peroxisome] | several | - | ACAA1 and EHHADH and HSD17B4 | -
(No1) | 20-COOH-18-oxo-LTE4-CoA [peroxisome] + CoA [peroxisome] + 1.8769e-05 prot_P09110 [extracellular] + 1.8769e-05 prot_Q9ULV0 [extracellular] => acetyl-CoA [peroxisome] + omega-COOH-dinor-LTE4-CoA [peroxisome] | several | - | ACAA1 and MYO5B | -
(arm) | O2 + omega-COOH-dinor-LTE4-CoA => pmet_HMR_1296 | peroxisome | - | ACOX3 or ACOX1 | -
(No1) | 12.8601 prot_O15254 [extracellular] + pmet_HMR_1296 [peroxisome] => 18-COOH-(16E)-dinor-LTE5-CoA [peroxisome] + 7 H+ [peroxisome] | several | - | ACOX3 | -
(reversible) (arm) | 18-COOH-(16E)-dinor-LTE5-CoA + H+ + NADPH => pmet_HMR_1297_REV | peroxisome | - | DECR1 or DECR2 | -
(reversible) (No1) | 2.924e-05 prot_Q16698 [extracellular] + pmet_HMR_1297_REV [peroxisome] => 18-COOH-(15E)-dinor-LTE4-CoA [peroxisome] + NADP+ [peroxisome] | several | - | DECR1 | -
(arm) | 18-COOH-(15E)-dinor-LTE4-CoA + NADP+ => pmet_HMR_1297 | peroxisome | - | DECR1 or DECR2 | -
(No1) | 6.4094e-05 prot_Q16698 [extracellular] + pmet_HMR_1297 [peroxisome] => 18-COOH-(16E)-dinor-LTE5-CoA [peroxisome] + H+ [peroxisome] + NADPH [peroxisome] | several | - | DECR1 | -
(No2) | 6.4094e-05 prot_Q9NUI1 [extracellular] + pmet_HMR_1297 [peroxisome] => 18-COOH-(16E)-dinor-LTE5-CoA [peroxisome] + H+ [peroxisome] + NADPH [peroxisome] | several | - | DECR2 | -
(reversible) (No1) | 18-COOH-(15E)-dinor-LTE4-CoA [peroxisome] + 1.5288e-07 prot_P40939 [extracellular] + 1.5288e-07 prot_Q08426 [extracellular] + 1.5288e-07 prot_O75521 [extracellular] + 1.5288e-07 prot_P42126 [extracellular] => 16e-18-oxo-18-CoA-dinor-LTE4 [peroxisome] | several | - | HADHA and EHHADH and ECI1 and ECI2 | -
(No1) | 16e-18-oxo-18-CoA-dinor-LTE4 [peroxisome] + 1.5288e-07 prot_P40939 [extracellular] + 1.5288e-07 prot_Q08426 [extracellular] + 1.5288e-07 prot_O75521 [extracellular] + 1.5288e-07 prot_P42126 [extracellular] => 18-COOH-(15E)-dinor-LTE4-CoA [peroxisome] | several | - | HADHA and EHHADH and ECI1 and ECI2 | -
(No1) | 16e-18-oxo-18-CoA-dinor-LTE4 [peroxisome] + H2O [peroxisome] + 1.5288e-07 prot_P40939 [extracellular] + 1.5288e-07 prot_Q08426 [extracellular] + 1.5288e-07 prot_O75521 [extracellular] + 1.5288e-07 prot_P42126 [extracellular] => 16(S)-hydroxy-18-oxo-18-CoA-LTE4 [peroxisome] | several | - | HADHA and EHHADH and ECI1 and ECI2 | -
(No1) | 16(S)-hydroxy-18-oxo-18-CoA-LTE4 [peroxisome] + NAD+ [peroxisome] + 1.5288e-07 prot_Q08426 [extracellular] + 1.5288e-07 prot_P09110 [extracellular] + 1.5288e-07 prot_P51659 [extracellular] => 16,18-oxo-18-CoA-dinor-LTE4 [peroxisome] + H+ [peroxisome] + NADH [peroxisome] | several | - | ACAA1 and EHHADH and HSD17B4 | -
(No1) | 16e-18-oxo-18-CoA-dinor-LTE4 [peroxisome] + CoA [peroxisome] + 1.8769e-05 prot_P09110 [extracellular] + 1.8769e-05 prot_Q9ULV0 [extracellular] => acetyl-CoA [peroxisome] + 5 H+ [peroxisome] + omega-COOH-tetranor-LTE3-CoA [peroxisome] | several | - | ACAA1 and MYO5B | -
(arm) | 5 H+ + O2 + omega-COOH-tetranor-LTE3-CoA => pmet_HMR_1303 | peroxisome | - | ACOX3 or ACOX1 | -
(No1) | 12.8601 prot_O15254 [extracellular] + pmet_HMR_1303 [peroxisome] => (13E)-tetranor-16-oxo-16-CoA-LTE4 [peroxisome] + H2O2 [peroxisome] | several | - | ACOX3 | -
(arm) | (13E)-tetranor-16-oxo-16-CoA-LTE4 + H2O => pmet_HMR_1304 | peroxisome | - | ACOT7 or ACOT2 or ACOT1 | -
(No1) | 8.4175e-07 prot_O00154 [extracellular] + pmet_HMR_1304 [peroxisome] => (13E)-tetranor-16-carboxy-LTE4 [peroxisome] + CoA [peroxisome] + H+ [peroxisome] | several | - | ACOT7 | -
(No2) | 8.4175e-07 prot_P49753 [extracellular] + pmet_HMR_1304 [peroxisome] => (13E)-tetranor-16-carboxy-LTE4 [peroxisome] + CoA [peroxisome] + H+ [peroxisome] | several | - | ACOT2 | -
(No3) | 8.4175e-07 prot_Q86TX2 [extracellular] + pmet_HMR_1304 [peroxisome] => (13E)-tetranor-16-carboxy-LTE4 [peroxisome] + CoA [peroxisome] + H+ [peroxisome] | several | - | ACOT1 | -
(No2) | 12.8601 prot_Q15067 [extracellular] + pmet_HMR_1303 [peroxisome] => (13E)-tetranor-16-oxo-16-CoA-LTE4 [peroxisome] + H2O2 [peroxisome] | several | - | ACOX1 | -
(reversible) (No2) | 2.924e-05 prot_Q9NUI1 [extracellular] + pmet_HMR_1297_REV [peroxisome] => 18-COOH-(15E)-dinor-LTE4-CoA [peroxisome] + NADP+ [peroxisome] | several | - | DECR2 | -
(No2) | 12.8601 prot_Q15067 [extracellular] + pmet_HMR_1296 [peroxisome] => 18-COOH-(16E)-dinor-LTE5-CoA [peroxisome] + 7 H+ [peroxisome] | several | - | ACOX1 | -
(reversible) (arm) | H2O + omega-COOH-dinor-LTE4-CoA => pmet_HMR_1295_REV | peroxisome | - | ACOT7 or ACOT2 or ACOT1 | -
(reversible) (No1) | 8.4175e-07 prot_O00154 [extracellular] + pmet_HMR_1295_REV [peroxisome] => 18-COOH-LTE4 [peroxisome] + CoA [peroxisome] + H+ [peroxisome] | several | - | ACOT7 | -
(arm) | 18-COOH-LTE4 + CoA + H+ => pmet_HMR_1295 | peroxisome | - | ACOT7 or ACOT2 or ACOT1 | -
(No1) | 8.4175e-07 prot_O00154 [extracellular] + pmet_HMR_1295 [peroxisome] => H2O [peroxisome] + omega-COOH-dinor-LTE4-CoA [peroxisome] | several | - | ACOT7 | -
(No2) | 8.4175e-07 prot_P49753 [extracellular] + pmet_HMR_1295 [peroxisome] => H2O [peroxisome] + omega-COOH-dinor-LTE4-CoA [peroxisome] | several | - | ACOT2 | -
(No3) | 8.4175e-07 prot_Q86TX2 [extracellular] + pmet_HMR_1295 [peroxisome] => H2O [peroxisome] + omega-COOH-dinor-LTE4-CoA [peroxisome] | several | - | ACOT1 | -
(reversible) (No2) | 8.4175e-07 prot_P49753 [extracellular] + pmet_HMR_1295_REV [peroxisome] => 18-COOH-LTE4 [peroxisome] + CoA [peroxisome] + H+ [peroxisome] | several | - | ACOT2 | -
(reversible) (No3) | 8.4175e-07 prot_Q86TX2 [extracellular] + pmet_HMR_1295_REV [peroxisome] => 18-COOH-LTE4 [peroxisome] + CoA [peroxisome] + H+ [peroxisome] | several | - | ACOT1 | -
(No2) | 12.8601 prot_Q15067 [extracellular] + pmet_HMR_1291 [peroxisome] => (18E)-20-oxo-20-CoA-LTE4 [peroxisome] + H2O2 [peroxisome] | several | - | ACOX1 | -
(reversible) (No2) | 0.0095785 prot_O95573 [extracellular] + pmet_HMR_1290_REV [peroxisome] => 20-COOH-LTE4-CoA [peroxisome] + AMP [peroxisome] + PPi [peroxisome] | several | - | ACSL3 | -
(reversible) (No3) | 0.0095785 prot_O14975 [extracellular] + pmet_HMR_1290_REV [peroxisome] => 20-COOH-LTE4-CoA [peroxisome] + AMP [peroxisome] + PPi [peroxisome] | several | - | SLC27A2 | -
(reversible) (No4) | 0.0095785 prot_P33121 [extracellular] + pmet_HMR_1290_REV [peroxisome] => 20-COOH-LTE4-CoA [peroxisome] + AMP [peroxisome] + PPi [peroxisome] | several | - | ACSL1 | -
(reversible) (No5) | 0.0095785 prot_Q9ULC5 [extracellular] + pmet_HMR_1290_REV [peroxisome] => 20-COOH-LTE4-CoA [peroxisome] + AMP [peroxisome] + PPi [peroxisome] | several | - | ACSL5 | -
(No2) | 7.9365e-05 prot_P05091 [extracellular] + pmet_HMR_1289 [peroxisome] => 20-COOH-LTE4 [peroxisome] + 2 H+ [peroxisome] + NADH [peroxisome] | several | - | ALDH2 | -
(No3) | 7.9365e-05 prot_P30837 [extracellular] + pmet_HMR_1289 [peroxisome] => 20-COOH-LTE4 [peroxisome] + 2 H+ [peroxisome] + NADH [peroxisome] | several | - | ALDH1B1 | -
(No4) | 7.9365e-05 prot_P49189 [extracellular] + pmet_HMR_1289 [peroxisome] => 20-COOH-LTE4 [peroxisome] + 2 H+ [peroxisome] + NADH [peroxisome] | several | - | ALDH9A1 | -
(No5) | 7.9365e-05 prot_P49419 [extracellular] + pmet_HMR_1289 [peroxisome] => 20-COOH-LTE4 [peroxisome] + 2 H+ [peroxisome] + NADH [peroxisome] | several | - | ALDH7A1 | -
(No2) | 1.5288e-07 prot_P11766 [extracellular] + pmet_HMR_1288 [peroxisome] => 20-oxo-LTE4 [peroxisome] + H+ [peroxisome] + NADH [peroxisome] | several | - | ADH5 | -
(arm) | H2O + leukotriene A4 => pmet_HMR_1080 | cytosol | - | LTA4H or RNPEP | -
(No1) | 0.00013355 prot_P09960 [extracellular] + pmet_HMR_1080 [cytosol] => leukotriene B4 [cytosol] | several | - | LTA4H | -
(arm) | leukotriene B4 + NAD+ => pmet_HMR_1100 | cytosol | - | DHRS4 or CBR1 or CBR3 | -
(No1) | 1.1292e-06 prot_Q9BTZ2 [extracellular] + pmet_HMR_1100 [cytosol] => 12-keto-LTB4 [cytosol] + H+ [cytosol] + NADH [cytosol] | several | - | DHRS4 | -
(arm) | 12-keto-LTB4 + GSH => pmet_HMR_1119 | cytosol | - | MGST1 or GSTO2 or GSTP1 or MGST2 or GSTT2 or GSTZ1 or GSTT2B or MGST3 or PTGES or GSTO1 or GSTM4 or GSTA4 or GSTK1 or GSTM2 | -
(No1) | 2.0276e-07 prot_P10620 [extracellular] + pmet_HMR_1119 [cytosol] => 12-oxo-c-LTB3 [cytosol] | several | - | MGST1 | -
(reversible) (arm) | 12-oxo-c-LTB3 => pmet_HMR_1119_REV | cytosol | - | MGST1 or GSTO2 or GSTP1 or MGST2 or GSTT2 or GSTZ1 or GSTT2B or MGST3 or PTGES or GSTO1 or GSTM4 or GSTA4 or GSTK1 or GSTM2 | -
(reversible) (No1) | 2.8935e-08 prot_P10620 [extracellular] + pmet_HMR_1119_REV [cytosol] => 12-keto-LTB4 [cytosol] + GSH [cytosol] | several | - | MGST1 | -
(arm) | 12-keto-LTB4 + H+ + NADH => pmet_HMR_1228 | cytosol | - | PTGR1 or HSD17B12 | -
(No1) | 3.7037e-06 prot_Q14914 [extracellular] + pmet_HMR_1228 [cytosol] => 10,11-dihydro-12-oxo-LTB4 [cytosol] + NAD+ [cytosol] | several | - | PTGR1 | -
(arm) | 10,11-dihydro-12-oxo-LTB4 + H+ + NADPH => pmet_HMR_1231 | cytosol | - | DHRS4 or CBR1 or CBR3 | -
(No1) | 1.5518e-06 prot_Q9BTZ2 [extracellular] + pmet_HMR_1231 [cytosol] => 10,11-dihydro-LTB4 [cytosol] + NADP+ [cytosol] | several | - | DHRS4 | -
(reversible) (arm) | 10,11-dihydro-LTB4 + ATP + CoA => pmet_HMR_1263_REV | cytosol | - | ACSL4 or ACSL3 or SLC27A2 or ACSL1 or ACSL5 | -
(reversible) (No1) | 0.0095785 prot_O60488 [extracellular] + pmet_HMR_1263_REV [cytosol] => 10,11-dihydro-LTB4-CoA [cytosol] + AMP [cytosol] + PPi [cytosol] | several | - | ACSL4 | -
(arm) | 10,11-dihydro-LTB4-CoA + AMP + PPi => pmet_HMR_1263 | cytosol | - | ACSL4 or ACSL3 or SLC27A2 or ACSL1 or ACSL5 | -
(No1) | 0.00023148 prot_O60488 [extracellular] + pmet_HMR_1263 [cytosol] => 10,11-dihydro-LTB4 [cytosol] + ATP [cytosol] + CoA [cytosol] | several | - | ACSL4 | -
(No2) | 0.00023148 prot_O95573 [extracellular] + pmet_HMR_1263 [cytosol] => 10,11-dihydro-LTB4 [cytosol] + ATP [cytosol] + CoA [cytosol] | several | - | ACSL3 | -
(No3) | 0.00023148 prot_O14975 [extracellular] + pmet_HMR_1263 [cytosol] => 10,11-dihydro-LTB4 [cytosol] + ATP [cytosol] + CoA [cytosol] | several | - | SLC27A2 | -
(No4) | 0.00023148 prot_P33121 [extracellular] + pmet_HMR_1263 [cytosol] => 10,11-dihydro-LTB4 [cytosol] + ATP [cytosol] + CoA [cytosol] | several | - | ACSL1 | -
(No5) | 0.00023148 prot_Q9ULC5 [extracellular] + pmet_HMR_1263 [cytosol] => 10,11-dihydro-LTB4 [cytosol] + ATP [cytosol] + CoA [cytosol] | several | - | ACSL5 | -
(reversible) (No2) | 0.0095785 prot_O95573 [extracellular] + pmet_HMR_1263_REV [cytosol] => 10,11-dihydro-LTB4-CoA [cytosol] + AMP [cytosol] + PPi [cytosol] | several | - | ACSL3 | -
(reversible) (No3) | 0.0095785 prot_O14975 [extracellular] + pmet_HMR_1263_REV [cytosol] => 10,11-dihydro-LTB4-CoA [cytosol] + AMP [cytosol] + PPi [cytosol] | several | - | SLC27A2 | -
(reversible) (No4) | 0.0095785 prot_P33121 [extracellular] + pmet_HMR_1263_REV [cytosol] => 10,11-dihydro-LTB4-CoA [cytosol] + AMP [cytosol] + PPi [cytosol] | several | - | ACSL1 | -
(reversible) (No5) | 0.0095785 prot_Q9ULC5 [extracellular] + pmet_HMR_1263_REV [cytosol] => 10,11-dihydro-LTB4-CoA [cytosol] + AMP [cytosol] + PPi [cytosol] | several | - | ACSL5 | -
(No2) | 1.5518e-06 prot_P16152 [extracellular] + pmet_HMR_1231 [cytosol] => 10,11-dihydro-LTB4 [cytosol] + NADP+ [cytosol] | several | - | CBR1 | -
(No3) | 1.5518e-06 prot_O75828 [extracellular] + pmet_HMR_1231 [cytosol] => 10,11-dihydro-LTB4 [cytosol] + NADP+ [cytosol] | several | - | CBR3 | -
(reversible) (arm) | 10,11-dihydro-12-oxo-LTB4 + H+ + NADPH => pmet_HMR_1280_REV | cytosol | - | DHRS4 or CBR1 or CBR3 | -
(reversible) (No1) | 1.5518e-06 prot_Q9BTZ2 [extracellular] + pmet_HMR_1280_REV [cytosol] => 10,11-dihydro-12-epi-LTB4 [cytosol] + NADP+ [cytosol] | several | - | DHRS4 | -
(arm) | 10,11-dihydro-12-epi-LTB4 + NADP+ => pmet_HMR_1280 | cytosol | - | DHRS4 or CBR1 or CBR3 | -
(No1) | 1.1431e-06 prot_Q9BTZ2 [extracellular] + pmet_HMR_1280 [cytosol] => 10,11-dihydro-12-oxo-LTB4 [cytosol] + H+ [cytosol] + NADPH [cytosol] | several | - | DHRS4 | -
(No2) | 1.1431e-06 prot_P16152 [extracellular] + pmet_HMR_1280 [cytosol] => 10,11-dihydro-12-oxo-LTB4 [cytosol] + H+ [cytosol] + NADPH [cytosol] | several | - | CBR1 | -
(No3) | 1.1431e-06 prot_O75828 [extracellular] + pmet_HMR_1280 [cytosol] => 10,11-dihydro-12-oxo-LTB4 [cytosol] + H+ [cytosol] + NADPH [cytosol] | several | - | CBR3 | -
(reversible) (No2) | 1.5518e-06 prot_P16152 [extracellular] + pmet_HMR_1280_REV [cytosol] => 10,11-dihydro-12-epi-LTB4 [cytosol] + NADP+ [cytosol] | several | - | CBR1 | -
(reversible) (No3) | 1.5518e-06 prot_O75828 [extracellular] + pmet_HMR_1280_REV [cytosol] => 10,11-dihydro-12-epi-LTB4 [cytosol] + NADP+ [cytosol] | several | - | CBR3 | -
(No2) | 4.7893e-05 prot_Q53GQ0 [extracellular] + pmet_HMR_1228 [cytosol] => 10,11-dihydro-12-oxo-LTB4 [cytosol] + NAD+ [cytosol] | several | - | HSD17B12 | -
(reversible) (No2) | 2.8935e-08 prot_Q9H4Y5 [extracellular] + pmet_HMR_1119_REV [cytosol] => 12-keto-LTB4 [cytosol] + GSH [cytosol] | several | - | GSTO2 | -
(reversible) (No3) | 2.8935e-08 prot_P09211 [extracellular] + pmet_HMR_1119_REV [cytosol] => 12-keto-LTB4 [cytosol] + GSH [cytosol] | several | - | GSTP1 | -
(reversible) (No4) | 2.8935e-08 prot_Q99735 [extracellular] + pmet_HMR_1119_REV [cytosol] => 12-keto-LTB4 [cytosol] + GSH [cytosol] | several | - | MGST2 | -
(reversible) (No5) | 2.8935e-08 prot_O43708 [extracellular] + pmet_HMR_1119_REV [cytosol] => 12-keto-LTB4 [cytosol] + GSH [cytosol] | several | - | GSTZ1 | -
(reversible) (No6) | 2.8935e-08 prot_P0CG30 [extracellular] + pmet_HMR_1119_REV [cytosol] => 12-keto-LTB4 [cytosol] + GSH [cytosol] | several | - | GSTT2B | -
(reversible) (No7) | 2.8935e-08 prot_O14880 [extracellular] + pmet_HMR_1119_REV [cytosol] => 12-keto-LTB4 [cytosol] + GSH [cytosol] | several | - | MGST3 | -
(reversible) (No8) | 3.7037e-06 prot_O14684 [extracellular] + pmet_HMR_1119_REV [cytosol] => 12-keto-LTB4 [cytosol] + GSH [cytosol] | several | - | PTGES | -
(reversible) (No9) | 2.8935e-08 prot_P78417 [extracellular] + pmet_HMR_1119_REV [cytosol] => 12-keto-LTB4 [cytosol] + GSH [cytosol] | several | - | GSTO1 | -
(reversible) (No10) | 2.8935e-08 prot_Q03013 [extracellular] + pmet_HMR_1119_REV [cytosol] => 12-keto-LTB4 [cytosol] + GSH [cytosol] | several | - | GSTM4 | -
(reversible) (No11) | 2.8935e-08 prot_O15217 [extracellular] + pmet_HMR_1119_REV [cytosol] => 12-keto-LTB4 [cytosol] + GSH [cytosol] | several | - | GSTA4 | -
(reversible) (No12) | 2.8935e-08 prot_Q9Y2Q3 [extracellular] + pmet_HMR_1119_REV [cytosol] => 12-keto-LTB4 [cytosol] + GSH [cytosol] | several | - | GSTK1 | -
(reversible) (No13) | 2.8935e-08 prot_P28161 [extracellular] + pmet_HMR_1119_REV [cytosol] => 12-keto-LTB4 [cytosol] + GSH [cytosol] | several | - | GSTM2 | -
(reversible) (arm) | 12-oxo-c-LTB3 + H+ + NADPH => pmet_HMR_1123_REV | cytosol | - | DHRS4 or CBR1 or CBR3 | -
(reversible) (No1) | 1.5518e-06 prot_Q9BTZ2 [extracellular] + pmet_HMR_1123_REV [cytosol] => 10,11-dihydro-12R-hydroxy-LTC4 [cytosol] + NADP+ [cytosol] | several | - | DHRS4 | -
(arm) | 10,11-dihydro-12R-hydroxy-LTC4 + NADP+ => pmet_HMR_1123 | cytosol | - | DHRS4 or CBR1 or CBR3 | -
(No1) | 1.1431e-06 prot_Q9BTZ2 [extracellular] + pmet_HMR_1123 [cytosol] => 12-oxo-c-LTB3 [cytosol] + H+ [cytosol] + NADPH [cytosol] | several | - | DHRS4 | -
(No2) | 1.1431e-06 prot_P16152 [extracellular] + pmet_HMR_1123 [cytosol] => 12-oxo-c-LTB3 [cytosol] + H+ [cytosol] + NADPH [cytosol] | several | - | CBR1 | -
(No3) | 1.1431e-06 prot_O75828 [extracellular] + pmet_HMR_1123 [cytosol] => 12-oxo-c-LTB3 [cytosol] + H+ [cytosol] + NADPH [cytosol] | several | - | CBR3 | -
(reversible) (No2) | 1.5518e-06 prot_P16152 [extracellular] + pmet_HMR_1123_REV [cytosol] => 10,11-dihydro-12R-hydroxy-LTC4 [cytosol] + NADP+ [cytosol] | several | - | CBR1 | -
(reversible) (No3) | 1.5518e-06 prot_O75828 [extracellular] + pmet_HMR_1123_REV [cytosol] => 10,11-dihydro-12R-hydroxy-LTC4 [cytosol] + NADP+ [cytosol] | several | - | CBR3 | -
(No2) | 2.0276e-07 prot_Q9H4Y5 [extracellular] + pmet_HMR_1119 [cytosol] => 12-oxo-c-LTB3 [cytosol] | several | - | GSTO2 | -
(No3) | 2.0276e-07 prot_P09211 [extracellular] + pmet_HMR_1119 [cytosol] => 12-oxo-c-LTB3 [cytosol] | several | - | GSTP1 | -
(No4) | 2.0276e-07 prot_Q99735 [extracellular] + pmet_HMR_1119 [cytosol] => 12-oxo-c-LTB3 [cytosol] | several | - | MGST2 | -
(No5) | 2.0276e-07 prot_O43708 [extracellular] + pmet_HMR_1119 [cytosol] => 12-oxo-c-LTB3 [cytosol] | several | - | GSTZ1 | -
(No6) | 2.0276e-07 prot_P0CG30 [extracellular] + pmet_HMR_1119 [cytosol] => 12-oxo-c-LTB3 [cytosol] | several | - | GSTT2B | -
(No7) | 2.0276e-07 prot_O14880 [extracellular] + pmet_HMR_1119 [cytosol] => 12-oxo-c-LTB3 [cytosol] | several | - | MGST3 | -
(No8) | 3.7037e-06 prot_O14684 [extracellular] + pmet_HMR_1119 [cytosol] => 12-oxo-c-LTB3 [cytosol] | several | - | PTGES | -
(No9) | 2.0276e-07 prot_P78417 [extracellular] + pmet_HMR_1119 [cytosol] => 12-oxo-c-LTB3 [cytosol] | several | - | GSTO1 | -
(No10) | 2.0276e-07 prot_Q03013 [extracellular] + pmet_HMR_1119 [cytosol] => 12-oxo-c-LTB3 [cytosol] | several | - | GSTM4 | -
(No11) | 2.0276e-07 prot_O15217 [extracellular] + pmet_HMR_1119 [cytosol] => 12-oxo-c-LTB3 [cytosol] | several | - | GSTA4 | -
(No12) | 2.0276e-07 prot_Q9Y2Q3 [extracellular] + pmet_HMR_1119 [cytosol] => 12-oxo-c-LTB3 [cytosol] | several | - | GSTK1 | -
(No13) | 2.0276e-07 prot_P28161 [extracellular] + pmet_HMR_1119 [cytosol] => 12-oxo-c-LTB3 [cytosol] | several | - | GSTM2 | -
(No2) | 1.1292e-06 prot_P16152 [extracellular] + pmet_HMR_1100 [cytosol] => 12-keto-LTB4 [cytosol] + H+ [cytosol] + NADH [cytosol] | several | - | CBR1 | -
(No3) | 1.1292e-06 prot_O75828 [extracellular] + pmet_HMR_1100 [cytosol] => 12-keto-LTB4 [cytosol] + H+ [cytosol] + NADH [cytosol] | several | - | CBR3 | -
(No2) | pmet_HMR_1080 [cytosol] + 1.8643e-05 prot_Q9H4A4 [extracellular] => leukotriene B4 [cytosol] | several | - | RNPEP | -
(arm) | H+ + leukotriene C4 => pmet_HMR_1084 | extracellular | - | GGT1 or GGT7 | -
(No1) | 2.4155e-07 prot_P19440 + pmet_HMR_1084 => 5-L-gamma-glutamyl + LTD4 | extracellular | - | GGT1 | -
(No2) | 2.4155e-07 prot_Q9UJ14 + pmet_HMR_1084 => 5-L-gamma-glutamyl + LTD4 | extracellular | - | GGT7 | -
(arm) | leukotriene B4 + NAD+ => pmet_HMR_1101 | mitochondria | - | DHRS4 or CBR1 or CBR3 | -
(No1) | 1.1292e-06 prot_Q9BTZ2 [extracellular] + pmet_HMR_1101 [mitochondria] => 12-keto-LTB4 [mitochondria] + H+ [mitochondria] + NADH [mitochondria] | several | - | DHRS4 | -
(arm) | 12-keto-LTB4 + GSH => pmet_HMR_1120 | mitochondria | - | MGST1 or GSTO2 or GSTP1 or MGST2 or GSTT2 or GSTZ1 or GSTT2B or MGST3 or PTGES or GSTO1 or GSTM4 or GSTA4 or GSTK1 or GSTM2 | -
(No1) | 2.0276e-07 prot_P10620 [extracellular] + pmet_HMR_1120 [mitochondria] => 12-oxo-c-LTB3 [mitochondria] | several | - | MGST1 | -
(reversible) (arm) | 12-oxo-c-LTB3 => pmet_HMR_1120_REV | mitochondria | - | MGST1 or GSTO2 or GSTP1 or MGST2 or GSTT2 or GSTZ1 or GSTT2B or MGST3 or PTGES or GSTO1 or GSTM4 or GSTA4 or GSTK1 or GSTM2 | -
(reversible) (No1) | 2.8935e-08 prot_P10620 [extracellular] + pmet_HMR_1120_REV [mitochondria] => 12-keto-LTB4 [mitochondria] + GSH [mitochondria] | several | - | MGST1 | -
(arm) | 12-keto-LTB4 + H+ + NADH => pmet_HMR_1229 | mitochondria | - | PTGR1 or HSD17B12 | -
(No1) | 3.7037e-06 prot_Q14914 [extracellular] + pmet_HMR_1229 [mitochondria] => 10,11-dihydro-12-oxo-LTB4 [mitochondria] + NAD+ [mitochondria] | several | - | PTGR1 | -
(arm) | 10,11-dihydro-12-oxo-LTB4 + H+ + NADPH => pmet_HMR_1232 | mitochondria | - | DHRS4 or CBR1 or CBR3 | -
(No1) | 1.5518e-06 prot_Q9BTZ2 [extracellular] + pmet_HMR_1232 [mitochondria] => 10,11-dihydro-LTB4 [mitochondria] + NADP+ [mitochondria] | several | - | DHRS4 | -
(reversible) (arm) | 10,11-dihydro-LTB4 + ATP + CoA => pmet_HMR_1264_REV | mitochondria | - | ACSL4 or ACSL3 or SLC27A2 or ACSL1 or ACSL5 | -
(reversible) (No1) | 0.0095785 prot_O60488 [extracellular] + pmet_HMR_1264_REV [mitochondria] => 10,11-dihydro-LTB4-CoA [mitochondria] + AMP [mitochondria] + PPi [mitochondria] | several | - | ACSL4 | -
(arm) | 10,11-dihydro-LTB4-CoA + AMP + PPi => pmet_HMR_1264 | mitochondria | - | ACSL4 or ACSL3 or SLC27A2 or ACSL1 or ACSL5 | -
(No1) | 0.00023148 prot_O60488 [extracellular] + pmet_HMR_1264 [mitochondria] => 10,11-dihydro-LTB4 [mitochondria] + ATP [mitochondria] + CoA [mitochondria] | several | - | ACSL4 | -
(No2) | 0.00023148 prot_O95573 [extracellular] + pmet_HMR_1264 [mitochondria] => 10,11-dihydro-LTB4 [mitochondria] + ATP [mitochondria] + CoA [mitochondria] | several | - | ACSL3 | -
(No3) | 0.00023148 prot_O14975 [extracellular] + pmet_HMR_1264 [mitochondria] => 10,11-dihydro-LTB4 [mitochondria] + ATP [mitochondria] + CoA [mitochondria] | several | - | SLC27A2 | -
(No4) | 0.00023148 prot_P33121 [extracellular] + pmet_HMR_1264 [mitochondria] => 10,11-dihydro-LTB4 [mitochondria] + ATP [mitochondria] + CoA [mitochondria] | several | - | ACSL1 | -
(No5) | 0.00023148 prot_Q9ULC5 [extracellular] + pmet_HMR_1264 [mitochondria] => 10,11-dihydro-LTB4 [mitochondria] + ATP [mitochondria] + CoA [mitochondria] | several | - | ACSL5 | -
(arm) | 10,11-dihydro-LTB4-CoA + O2 => pmet_HMR_1270 | mitochondria | - | ACOX3 or ACOX1 | -
(No1) | 12.8601 prot_O15254 [extracellular] + pmet_HMR_1270 [mitochondria] => 5(S),12(R)-dihydroxy-eicosa-2,8-trans-6,14-cis-tetraenoyl-CoA [mitochondria] + H2O2 [mitochondria] | several | - | ACOX3 | -
(No1) | 5(S),12(R)-dihydroxy-eicosa-2,8-trans-6,14-cis-tetraenoyl-CoA [mitochondria] + H2O [mitochondria] + 4.9017e-08 prot_P30084 [extracellular] + 4.9017e-08 prot_P40939 [extracellular] + 4.9017e-08 prot_Q08426 [extracellular] => 3(S),5(S),12(R)-trihydroxy-eicosa-8-trans-6,14-cis-trienoyl-CoA [mitochondria] | several | - | HADHA and EHHADH and ECHS1 | -
(No1) | 3(S),5(S),12(R)-trihydroxy-eicosa-8-trans-6,14-cis-trienoyl-CoA [mitochondria] + NAD+ [mitochondria] + 1.5288e-07 prot_P40939 [extracellular] + 1.5288e-07 prot_Q16836 [extracellular] + 1.5288e-07 prot_Q99714 [extracellular] => 3-oxo-5(S),12(R)-dihydroxy-eicosa-8-trans-6,14-cis-trienoyl-CoA [mitochondria] + H+ [mitochondria] + NADH [mitochondria] | several | - | HSD17B10 and HADHA and HADH | -
(No1) | 3-oxo-5(S),12(R)-dihydroxy-eicosa-8-trans-6,14-cis-trienoyl-CoA [mitochondria] + CoA [mitochondria] + 1.8769e-05 prot_P40939 [extracellular] + 1.8769e-05 prot_P42765 [extracellular] + 1.8769e-05 prot_P55084 [extracellular] => 3(S),10(R)-OH-octadeca-6-trans-4,12-cis-trienoyl-CoA [mitochondria] + acetyl-CoA [mitochondria] | several | - | HADHA and HADHB and ACAA2 | -
(arm) | 3(S),10(R)-OH-octadeca-6-trans-4,12-cis-trienoyl-CoA + H2O => pmet_HMR_1278 | mitochondria | - | ACOT7 or ACOT2 or ACOT1 | -
(No1) | 8.4175e-07 prot_O00154 [extracellular] + pmet_HMR_1278 [mitochondria] => 3(S),10(R)-OH-octadeca-6-trans-4,12-cis-trienoate [mitochondria] + CoA [mitochondria] + H+ [mitochondria] | several | - | ACOT7 | -
(No2) | 8.4175e-07 prot_P49753 [extracellular] + pmet_HMR_1278 [mitochondria] => 3(S),10(R)-OH-octadeca-6-trans-4,12-cis-trienoate [mitochondria] + CoA [mitochondria] + H+ [mitochondria] | several | - | ACOT2 | -
(No3) | 8.4175e-07 prot_Q86TX2 [extracellular] + pmet_HMR_1278 [mitochondria] => 3(S),10(R)-OH-octadeca-6-trans-4,12-cis-trienoate [mitochondria] + CoA [mitochondria] + H+ [mitochondria] | several | - | ACOT1 | -
(No2) | 12.8601 prot_Q15067 [extracellular] + pmet_HMR_1270 [mitochondria] => 5(S),12(R)-dihydroxy-eicosa-2,8-trans-6,14-cis-tetraenoyl-CoA [mitochondria] + H2O2 [mitochondria] | several | - | ACOX1 | -
(reversible) (No2) | 0.0095785 prot_O95573 [extracellular] + pmet_HMR_1264_REV [mitochondria] => 10,11-dihydro-LTB4-CoA [mitochondria] + AMP [mitochondria] + PPi [mitochondria] | several | - | ACSL3 | -
(reversible) (No3) | 0.0095785 prot_O14975 [extracellular] + pmet_HMR_1264_REV [mitochondria] => 10,11-dihydro-LTB4-CoA [mitochondria] + AMP [mitochondria] + PPi [mitochondria] | several | - | SLC27A2 | -
(reversible) (No4) | 0.0095785 prot_P33121 [extracellular] + pmet_HMR_1264_REV [mitochondria] => 10,11-dihydro-LTB4-CoA [mitochondria] + AMP [mitochondria] + PPi [mitochondria] | several | - | ACSL1 | -
(reversible) (No5) | 0.0095785 prot_Q9ULC5 [extracellular] + pmet_HMR_1264_REV [mitochondria] => 10,11-dihydro-LTB4-CoA [mitochondria] + AMP [mitochondria] + PPi [mitochondria] | several | - | ACSL5 | -
(No2) | 1.5518e-06 prot_P16152 [extracellular] + pmet_HMR_1232 [mitochondria] => 10,11-dihydro-LTB4 [mitochondria] + NADP+ [mitochondria] | several | - | CBR1 | -
(No3) | 1.5518e-06 prot_O75828 [extracellular] + pmet_HMR_1232 [mitochondria] => 10,11-dihydro-LTB4 [mitochondria] + NADP+ [mitochondria] | several | - | CBR3 | -
(reversible) (arm) | 10,11-dihydro-12-oxo-LTB4 + H+ + NADPH => pmet_HMR_1281_REV | mitochondria | - | DHRS4 or CBR1 or CBR3 | -
(reversible) (No1) | 1.5518e-06 prot_Q9BTZ2 [extracellular] + pmet_HMR_1281_REV [mitochondria] => 10,11-dihydro-12-epi-LTB4 [mitochondria] + NADP+ [mitochondria] | several | - | DHRS4 | -
(arm) | 10,11-dihydro-12-epi-LTB4 + NADP+ => pmet_HMR_1281 | mitochondria | - | DHRS4 or CBR1 or CBR3 | -
(No1) | 1.1431e-06 prot_Q9BTZ2 [extracellular] + pmet_HMR_1281 [mitochondria] => 10,11-dihydro-12-oxo-LTB4 [mitochondria] + H+ [mitochondria] + NADPH [mitochondria] | several | - | DHRS4 | -
(No2) | 1.1431e-06 prot_P16152 [extracellular] + pmet_HMR_1281 [mitochondria] => 10,11-dihydro-12-oxo-LTB4 [mitochondria] + H+ [mitochondria] + NADPH [mitochondria] | several | - | CBR1 | -
(No3) | 1.1431e-06 prot_O75828 [extracellular] + pmet_HMR_1281 [mitochondria] => 10,11-dihydro-12-oxo-LTB4 [mitochondria] + H+ [mitochondria] + NADPH [mitochondria] | several | - | CBR3 | -
(reversible) (No2) | 1.5518e-06 prot_P16152 [extracellular] + pmet_HMR_1281_REV [mitochondria] => 10,11-dihydro-12-epi-LTB4 [mitochondria] + NADP+ [mitochondria] | several | - | CBR1 | -
(reversible) (No3) | 1.5518e-06 prot_O75828 [extracellular] + pmet_HMR_1281_REV [mitochondria] => 10,11-dihydro-12-epi-LTB4 [mitochondria] + NADP+ [mitochondria] | several | - | CBR3 | -
(No2) | 4.7893e-05 prot_Q53GQ0 [extracellular] + pmet_HMR_1229 [mitochondria] => 10,11-dihydro-12-oxo-LTB4 [mitochondria] + NAD+ [mitochondria] | several | - | HSD17B12 | -
(reversible) (No2) | 2.8935e-08 prot_Q9H4Y5 [extracellular] + pmet_HMR_1120_REV [mitochondria] => 12-keto-LTB4 [mitochondria] + GSH [mitochondria] | several | - | GSTO2 | -
(reversible) (No3) | 2.8935e-08 prot_P09211 [extracellular] + pmet_HMR_1120_REV [mitochondria] => 12-keto-LTB4 [mitochondria] + GSH [mitochondria] | several | - | GSTP1 | -
(reversible) (No4) | 2.8935e-08 prot_Q99735 [extracellular] + pmet_HMR_1120_REV [mitochondria] => 12-keto-LTB4 [mitochondria] + GSH [mitochondria] | several | - | MGST2 | -
(reversible) (No5) | 2.8935e-08 prot_O43708 [extracellular] + pmet_HMR_1120_REV [mitochondria] => 12-keto-LTB4 [mitochondria] + GSH [mitochondria] | several | - | GSTZ1 | -
(reversible) (No6) | 2.8935e-08 prot_P0CG30 [extracellular] + pmet_HMR_1120_REV [mitochondria] => 12-keto-LTB4 [mitochondria] + GSH [mitochondria] | several | - | GSTT2B | -
(reversible) (No7) | 2.8935e-08 prot_O14880 [extracellular] + pmet_HMR_1120_REV [mitochondria] => 12-keto-LTB4 [mitochondria] + GSH [mitochondria] | several | - | MGST3 | -
(reversible) (No8) | 3.7037e-06 prot_O14684 [extracellular] + pmet_HMR_1120_REV [mitochondria] => 12-keto-LTB4 [mitochondria] + GSH [mitochondria] | several | - | PTGES | -
(reversible) (No9) | 2.8935e-08 prot_P78417 [extracellular] + pmet_HMR_1120_REV [mitochondria] => 12-keto-LTB4 [mitochondria] + GSH [mitochondria] | several | - | GSTO1 | -
(reversible) (No10) | 2.8935e-08 prot_Q03013 [extracellular] + pmet_HMR_1120_REV [mitochondria] => 12-keto-LTB4 [mitochondria] + GSH [mitochondria] | several | - | GSTM4 | -
(reversible) (No11) | 2.8935e-08 prot_O15217 [extracellular] + pmet_HMR_1120_REV [mitochondria] => 12-keto-LTB4 [mitochondria] + GSH [mitochondria] | several | - | GSTA4 | -
(reversible) (No12) | 2.8935e-08 prot_Q9Y2Q3 [extracellular] + pmet_HMR_1120_REV [mitochondria] => 12-keto-LTB4 [mitochondria] + GSH [mitochondria] | several | - | GSTK1 | -
(reversible) (No13) | 2.8935e-08 prot_P28161 [extracellular] + pmet_HMR_1120_REV [mitochondria] => 12-keto-LTB4 [mitochondria] + GSH [mitochondria] | several | - | GSTM2 | -
(reversible) (arm) | 12-oxo-c-LTB3 + H+ + NADPH => pmet_HMR_1124_REV | mitochondria | - | DHRS4 or CBR1 or CBR3 | -
(reversible) (No1) | 1.5518e-06 prot_Q9BTZ2 [extracellular] + pmet_HMR_1124_REV [mitochondria] => 10,11-dihydro-12R-hydroxy-LTC4 [mitochondria] + NADP+ [mitochondria] | several | - | DHRS4 | -
(arm) | 10,11-dihydro-12R-hydroxy-LTC4 + NADP+ => pmet_HMR_1124 | mitochondria | - | DHRS4 or CBR1 or CBR3 | -
(No1) | 1.1431e-06 prot_Q9BTZ2 [extracellular] + pmet_HMR_1124 [mitochondria] => 12-oxo-c-LTB3 [mitochondria] + H+ [mitochondria] + NADPH [mitochondria] | several | - | DHRS4 | -
(No2) | 1.1431e-06 prot_P16152 [extracellular] + pmet_HMR_1124 [mitochondria] => 12-oxo-c-LTB3 [mitochondria] + H+ [mitochondria] + NADPH [mitochondria] | several | - | CBR1 | -
(No3) | 1.1431e-06 prot_O75828 [extracellular] + pmet_HMR_1124 [mitochondria] => 12-oxo-c-LTB3 [mitochondria] + H+ [mitochondria] + NADPH [mitochondria] | several | - | CBR3 | -
(reversible) (No2) | 1.5518e-06 prot_P16152 [extracellular] + pmet_HMR_1124_REV [mitochondria] => 10,11-dihydro-12R-hydroxy-LTC4 [mitochondria] + NADP+ [mitochondria] | several | - | CBR1 | -
(reversible) (No3) | 1.5518e-06 prot_O75828 [extracellular] + pmet_HMR_1124_REV [mitochondria] => 10,11-dihydro-12R-hydroxy-LTC4 [mitochondria] + NADP+ [mitochondria] | several | - | CBR3 | -
(No2) | 2.0276e-07 prot_Q9H4Y5 [extracellular] + pmet_HMR_1120 [mitochondria] => 12-oxo-c-LTB3 [mitochondria] | several | - | GSTO2 | -
(No3) | 2.0276e-07 prot_P09211 [extracellular] + pmet_HMR_1120 [mitochondria] => 12-oxo-c-LTB3 [mitochondria] | several | - | GSTP1 | -
(No4) | 2.0276e-07 prot_Q99735 [extracellular] + pmet_HMR_1120 [mitochondria] => 12-oxo-c-LTB3 [mitochondria] | several | - | MGST2 | -
(No5) | 2.0276e-07 prot_O43708 [extracellular] + pmet_HMR_1120 [mitochondria] => 12-oxo-c-LTB3 [mitochondria] | several | - | GSTZ1 | -
(No6) | 2.0276e-07 prot_P0CG30 [extracellular] + pmet_HMR_1120 [mitochondria] => 12-oxo-c-LTB3 [mitochondria] | several | - | GSTT2B | -
(No7) | 2.0276e-07 prot_O14880 [extracellular] + pmet_HMR_1120 [mitochondria] => 12-oxo-c-LTB3 [mitochondria] | several | - | MGST3 | -
(No8) | 3.7037e-06 prot_O14684 [extracellular] + pmet_HMR_1120 [mitochondria] => 12-oxo-c-LTB3 [mitochondria] | several | - | PTGES | -
(No9) | 2.0276e-07 prot_P78417 [extracellular] + pmet_HMR_1120 [mitochondria] => 12-oxo-c-LTB3 [mitochondria] | several | - | GSTO1 | -
(No10) | 2.0276e-07 prot_Q03013 [extracellular] + pmet_HMR_1120 [mitochondria] => 12-oxo-c-LTB3 [mitochondria] | several | - | GSTM4 | -
(No11) | 2.0276e-07 prot_O15217 [extracellular] + pmet_HMR_1120 [mitochondria] => 12-oxo-c-LTB3 [mitochondria] | several | - | GSTA4 | -
(No12) | 2.0276e-07 prot_Q9Y2Q3 [extracellular] + pmet_HMR_1120 [mitochondria] => 12-oxo-c-LTB3 [mitochondria] | several | - | GSTK1 | -
(No13) | 2.0276e-07 prot_P28161 [extracellular] + pmet_HMR_1120 [mitochondria] => 12-oxo-c-LTB3 [mitochondria] | several | - | GSTM2 | -
(No2) | 1.1292e-06 prot_P16152 [extracellular] + pmet_HMR_1101 [mitochondria] => 12-keto-LTB4 [mitochondria] + H+ [mitochondria] + NADH [mitochondria] | several | - | CBR1 | -
(No3) | 1.1292e-06 prot_O75828 [extracellular] + pmet_HMR_1101 [mitochondria] => 12-keto-LTB4 [mitochondria] + H+ [mitochondria] + NADH [mitochondria] | several | - | CBR3 | -
(arm) | leukotriene B4 + NADP+ => pmet_HMR_1102 | mitochondria | - | DHRS4 or CBR1 or CBR3 | -
(No1) | 1.1431e-06 prot_Q9BTZ2 [extracellular] + pmet_HMR_1102 [mitochondria] => 12-keto-LTB4 [mitochondria] + H+ [mitochondria] + NADPH [mitochondria] | several | - | DHRS4 | -
(No2) | 1.1431e-06 prot_P16152 [extracellular] + pmet_HMR_1102 [mitochondria] => 12-keto-LTB4 [mitochondria] + H+ [mitochondria] + NADPH [mitochondria] | several | - | CBR1 | -
(No3) | 1.1431e-06 prot_O75828 [extracellular] + pmet_HMR_1102 [mitochondria] => 12-keto-LTB4 [mitochondria] + H+ [mitochondria] + NADPH [mitochondria] | several | - | CBR3 | -
(arm) | leukotriene B4 + NAD+ => pmet_HMR_1103 | endoplasmic reticulum | - | DHRS4 or CBR1 or CBR3 | -
(No1) | 1.1292e-06 prot_Q9BTZ2 [extracellular] + pmet_HMR_1103 [endoplasmic reticulum] => 12-keto-LTB4 [endoplasmic reticulum] + H+ [endoplasmic reticulum] + NADH [endoplasmic reticulum] | several | - | DHRS4 | -
(arm) | 12-keto-LTB4 + GSH => pmet_HMR_1121 | endoplasmic reticulum | - | MGST1 or GSTO2 or GSTP1 or MGST2 or GSTT2 or GSTZ1 or GSTT2B or MGST3 or PTGES or GSTO1 or GSTM4 or GSTA4 or GSTK1 or GSTM2 | -
(No1) | 2.0276e-07 prot_P10620 [extracellular] + pmet_HMR_1121 [endoplasmic reticulum] => 12-oxo-c-LTB3 [endoplasmic reticulum] | several | - | MGST1 | -
(reversible) (arm) | 12-oxo-c-LTB3 => pmet_HMR_1121_REV | endoplasmic reticulum | - | MGST1 or GSTO2 or GSTP1 or MGST2 or GSTT2 or GSTZ1 or GSTT2B or MGST3 or PTGES or GSTO1 or GSTM4 or GSTA4 or GSTK1 or GSTM2 | -
(reversible) (No1) | 2.8935e-08 prot_P10620 [extracellular] + pmet_HMR_1121_REV [endoplasmic reticulum] => 12-keto-LTB4 [endoplasmic reticulum] + GSH [endoplasmic reticulum] | several | - | MGST1 | -
(reversible) (No2) | 2.8935e-08 prot_Q9H4Y5 [extracellular] + pmet_HMR_1121_REV [endoplasmic reticulum] => 12-keto-LTB4 [endoplasmic reticulum] + GSH [endoplasmic reticulum] | several | - | GSTO2 | -

Subsystem: Leukotriene metabolism